A KEGG organism pathway
Organism: Enterobacteriaceae bacterium ENNIH2 (Prokaryotes > Bacteria > Enterobacteria > unclassified Enterobacteriaceae)
Projected from a reference pathway through KEGG orthologs, so not all of it need apply to this organism.
Only part of this genome's gene assignments is listed here.

Reactions
- 2-Hydroxymuconate <=> gamma-Oxalocrotonate (R03966, EC 5.3.2.6). Catalysed by 4-oxalocrotonate tautomerase: C2U52_21810, C2U52_23310.
- 2-Hydroxy-2,4-pentadienoate => 4-Hydroxy-2-oxopentanoate. 2-Hydroxy-2,4-pentadienoate + H2O <=> 4-Hydroxy-2-oxopentanoate (R02601, EC 4.2.1.80). Catalysed by 2-keto-4-pentenoate hydratase: C2U52_31150.
- Acetaldehyde => Acetyl-CoA. Acetaldehyde + CoA + NAD+ <=> Acetyl-CoA + NADH + H+ (R00228, EC 1.2.1.10). Catalysed by acetaldehyde dehydrogenase / alcohol dehydrogenase: C2U52_24165.
- 2-Hydroxy-5-methyl-cis,cis-muconate <=> 2-Oxo-5-methyl-cis-muconate (R05389, EC 5.3.2.6). Catalysed by 4-oxalocrotonate tautomerase: C2U52_21810, C2U52_23310.
- 2-Carboxy-2,5-dihydro-5-oxofuran-2-acetate => 2-Oxo-2,3-dihydrofuran-5-acetate. 2-Carboxy-2,5-dihydro-5-oxofuran-2-acetate <=> 2-Oxo-2,3-dihydrofuran-5-acetate + CO2 (R03470, EC 4.1.1.44). Catalysed by 4-carboxymuconolactone decarboxylase: C2U52_18870, C2U52_25215.
- Phenol => 4-Hydroxybenzoate. 4-Hydroxybenzoate <=> Phenol + CO2 (R01238, EC 4.1.1.61). Catalysed by vanillate/4-hydroxybenzoate decarboxylase subunit C: C2U52_14455; flavin prenyltransferase: C2U52_13815, C2U52_14460, C2U52_17330; vanillate/4-hydroxybenzoate decarboxylase subunit D: C2U52_14450.
- epsilon-Caprolactone => 6-Hydroxyhexanoic acid. epsilon-Caprolactone + H2O <=> 6-Hydroxyhexanoic acid (R03751, EC 3.1.1.17). Catalysed by gluconolactonase: C2U52_09110.
- 1-Hydroxymethylnaphthalene => 1-Naphthaldehyde. 1-Hydroxymethylnaphthalene + NAD+ <=> 1-Naphthaldehyde + NADH + H+ (R06917, EC 1.1.1.1). Catalysed by S-(hydroxymethyl)glutathione dehydrogenase / alcohol dehydrogenase: C2U52_23650; acetaldehyde dehydrogenase / alcohol dehydrogenase: C2U52_24165; alcohol dehydrogenase: C2U52_24615.
- (2-Naphthyl)methanol => 2-Naphthaldehyde. (2-Naphthyl)methanol + NAD+ <=> 2-Naphthaldehyde + NADH + H+ (R06927, EC 1.1.1.1). Catalysed by S-(hydroxymethyl)glutathione dehydrogenase / alcohol dehydrogenase: C2U52_23650; acetaldehyde dehydrogenase / alcohol dehydrogenase: C2U52_24165; alcohol dehydrogenase: C2U52_24615.

This pathway is Degradation of aromatic compounds - Enterobacteriaceae bacterium ENNIH2.
KEGG pathway ebc01220
Class: Pathway map
